Pathway: Lysine degradation - Methanosarcina sp. 795
KEGG pathway metw00310
Organism: Methanosarcina sp. 795 (Prokaryotes > Archaea > Methanobacteriota > Methanosarcina)
The steps and any description are KEGG's general ones. This genome's genes are matched to them by orthology.
Only part of this genome's gene assignments is listed here.
Class: Metabolism > Amino acid metabolism

## Reactions
Acetoacetyl-CoA => Acetyl-CoA. 2 Acetyl-CoA <=> CoA + Acetoacetyl-CoA (R00238, EC 2.3.1.9). Catalysed by acetyl-CoA C-acetyltransferase: AAY43_01295.
